One subsystem of AGORA2 Haemophilus haemolyticus M21127, a genome-scale metabolic model of Haemophilus haemolyticus M21127, version 2.01: 19 reactions and 9 genes.
Reactions are grouped by the subsystem they have in other AGORA2 strains.

reaction | equation | compartment | EC | gene rule | PMID
Chorismate pyruvate lyase | chorismate → 4-hydroxybenzoate + Pyruvate | cytoplasm | 4.1.3.40 | - | -
Hydroxybenzoate octaprenyltransferase | 4-hydroxybenzoate + all-trans-Octaprenyl diphosphate → 3-Octaprenyl-4-hydroxybenzoate + Diphosphate | cytoplasm | 2.5.1.39 | - | -
Octaprenyl-hydroxybenzoate decarboxylase | 3-Octaprenyl-4-hydroxybenzoate + H+ → 2-Octaprenylphenol + CO2 | cytoplasm | 4.1.1.- | - | -
2-Octaprenylphenol hydroxylase (anaerobic) | 2-Octaprenylphenol + 2 ATP + 3 H2O + NAD+ → 2-Octaprenyl-6-hydroxyphenol + 2 ADP + 3 H+ + NADH + 2 phosphate | cytoplasm | - | - | -
2-octaprenyl-6-hydroxyphenol methylase | 2-Octaprenyl-6-hydroxyphenol + S-Adenosyl-L-methionine → 2-Octaprenyl-6-methoxyphenol + S-Adenosyl-L-homocysteine + H+ | cytoplasm | 2.1.1.222, 2.1.1.64 | - | -
2-octaprenyl-6-methoxyphenol hydroxylase (anaerobic) | 2-Octaprenyl-6-methoxyphenol + 2 ATP + 3 H2O + NAD+ → 2-Octaprenyl-6-methoxy-1,4-benzoquinol + 2 ADP + 3 H+ + NADH + 2 phosphate | cytoplasm | 1.14.13.- | - | -
2-Octaprenyl-6-methoxy-benzoquinol methylase | 2-Octaprenyl-6-methoxy-1,4-benzoquinol + S-Adenosyl-L-methionine → 2-Octaprenyl-3-methyl-6-methoxy- 1,4-benzoquinol + S-Adenosyl-L-homocysteine + H+ | cytoplasm | 2.1.1.201 | - | -
2-Octaprenyl-3-methyl-6-methoxy-1,4-benzoquinol hydroxylase (anaerobic) | 2-Octaprenyl-3-methyl-6-methoxy- 1,4-benzoquinol + 2 ATP + 3 H2O + NAD+ → 2-Octaprenyl-3-methyl-5-hydroxy-6-methoxy-1,4-benzoquinol + 2 ADP + 3 H+ + NADH + 2 phosphate | cytoplasm | 1.14.13.- | - | -
3-Dimethylubiquinonol 3-methyltransferase | 2-Octaprenyl-3-methyl-5-hydroxy-6-methoxy-1,4-benzoquinol + S-Adenosyl-L-methionine → S-Adenosyl-L-homocysteine + H+ + Ubiquinol-8 | cytoplasm | 2.1.1.64 | - | -
isochorismate synthase | chorismate ⇌ Isochorismate | cytoplasm | 5.4.99.6 | - | -
2-succinyl-5-enolpyruvyl-6-hydroxy-3-cyclohexene-1-carboxylic-acid synthase | 2-Oxoglutarate + H+ + Isochorismate → 2-Succinyl-5-enolpyruvyl-6-hydroxy-3-cyclohexene-1-carboxylate + CO2 | cytoplasm | 2.2.1.9 | GGA_RS05360 or WP_005634224.1 | -
2-succinyl-6-hydroxy-2,4-cyclohexadiene-1-carboxylate synthase | 2-Succinyl-5-enolpyruvyl-6-hydroxy-3-cyclohexene-1-carboxylate → 2-Succinyl-6-hydroxy-2,4-cyclohexadiene-1-carboxylate + Pyruvate | cytoplasm | 4.2.99.20 | GGA_RS05365 or WP_005634222.1 | -
O-succinylbenzoate-CoA synthase | 2-Succinyl-6-hydroxy-2,4-cyclohexadiene-1-carboxylate → H2O + o-Succinylbenzoate | cytoplasm | 4.2.1.- | GGA_RS04615 or WP_005634505.1 | -
o-succinylbenzoate-CoA ligase | ATP + CoA + o-Succinylbenzoate → AMP + Diphosphate + O-Succinylbenzoyl-CoA | cytoplasm | 6.2.1.26 | GGA_RS02455 | -
1,4-dihydroxy-2-naphthoyl-CoA synthase | H+ + O-Succinylbenzoyl-CoA → 1,4-Dihydroxy-2-naphthoyl-CoA + H2O | cytoplasm | - | GGA_RS04620 | -
naphthoate synthase | O-Succinylbenzoyl-CoA → CoA + 1,4-Dihydroxy-2-naphthoate | cytoplasm | 4.1.3.36 | GGA_RS04620 | -
1,4-dihydroxy-2-naphthoate octaprenyltransferase (EC 2.5.1.74) | 1,4-Dihydroxy-2-naphthoate + Phytyl diphosphate ⇌ CO2 + Demethylphylloquinone + H+ + Diphosphate | cytoplasm | 2.5.1.74 | WP_005633071.1 | -
1,4-dihydroxy-2-naphthoate octaprenyltransferase | 1,4-Dihydroxy-2-naphthoate + H+ + all-trans-Octaprenyl diphosphate → 2-Demethylmenaquinol 8 + CO2 + Diphosphate | cytoplasm | 2.5.1.74 | WP_005633071.1 | -
S-adenosylmethione:2-demthylmenaquinole methyltransferase (menaquinone 8) | 2-Demethylmenaquinol 8 + S-Adenosyl-L-methionine → S-Adenosyl-L-homocysteine + H+ + Menaquinol 8 | cytoplasm | 2.1.1.163 | - | -

Genes: WP_005633071.1, GGA_RS04620, GGA_RS05360, WP_005634224.1, GGA_RS05365, WP_005634222.1, GGA_RS02455, GGA_RS04615, WP_005634505.1

Subsystem: Ubiquinone and other terpenoid-quinone biosynthesis